Cell Envelope Biosynthesis in an organism or community that the file does not name
Subsystem of ecoli_WT_Glc (lasillje/MSC-Thermo), a genome-scale metabolic model of an organism or community that the file does not name. It holds 10 reactions.
The model file names no subsystems; reactions are grouped by the subsystem or pathway that their identifiers have in BiGG, VMH, KEGG or MetaCyc, so a group may be only a fragment of its pathway.

1. Glutamine-fructose-6-phosphate transaminase, EC 2.6.1.16
   D-Fructose 6-phosphate + gln-L → D-Glucosamine 6-phosphate + glu-L + 0.64965 H+  (cytosol)

2. Lysophospholipase L (acyl-glycerophosphoglycerol)
   0.02 agpgEC + H2O ⇌ Glycerophosphoglycerol + 0.36 Hexadecanoate (n-C16:0) + 0.07 Hexadecenoate (n-C16:1) + 0.5 Octadecenoate (n-C18:1) + 0.02 Tetradecanoate (n-C14:0) + 0.05 Tetradecenoate (n-C14:1) + 2.66454e-15 H+  (cytosol)

3. Lysophospholipase L (acyl transfer to phosphatidylglycerol)
   0.02 agpgEC + 0.02 pgEC + 1 H+ ⇌ 0.02 apgEC + Glycerophosphoglycerol  (cytosol)

4. Lysophospholipase L (acyl-glycerophosphocholine)
   H2O + 0.02 apgEC ⇌ 0.36 Hexadecanoate (n-C16:0) + 0.07 Hexadecenoate (n-C16:1) + 0.5 Octadecenoate (n-C18:1) + 0.02 Tetradecanoate (n-C14:0) + 0.05 Tetradecenoate (n-C14:1) + 1 H+ + 0.02 pgEC  (cytosol)

5. Acyl-[acyl-carrier-protein] synthetase  (n-C16:0), EC 6.2.1.20
   ACP + ATP C10H12N5O13P3 + Hexadecanoate (n-C16:0) + 19.1105 H+ ⇌ AMP C10H12N5O7P + Palmitoyl-ACP (n-C16:0ACP) + Diphosphate  (cytosol)

6. Ethanolamine ammonia-lyase, EC 4.3.1.7
   2 H2O + 0.02 peEC + Sn-Glycero-3-phosphoethanolamine ⇌ Acetaldehyde + Ammonia + 2.10794 H+ + 0.02 agpeEC + 0.36 Hexadecanoate (n-C16:0) + 0.07 Hexadecenoate (n-C16:1) + 0.5 Octadecenoate (n-C18:1) + 0.02 Tetradecanoate (n-C14:0) + 0.05 Tetradecenoate (n-C14:1) + Glycerol 3-phosphate  (cytosol)

7. Lysophospholipase L (acyl-glycerophosphoethanolamine)
   0.02 agpeEC + H2O ⇌ Sn-Glycero-3-phosphoethanolamine + 0.36 Hexadecanoate (n-C16:0) + 0.07 Hexadecenoate (n-C16:1) + 0.5 Octadecenoate (n-C18:1) + 0.02 Tetradecanoate (n-C14:0) + 0.05 Tetradecenoate (n-C14:1) + H+  (cytosol)

8. Lysophospholipase L (acyl transfer to phosphatidylglycerol)
   0.02 agpeEC + 0.02 pgEC ⇌ 0.02 apgEC + Sn-Glycero-3-phosphoethanolamine + 1.42109e-14 H+  (cytosol)

9. Acyl-[acyl-carrier-protein] synthetase  (n-C14:1), EC 6.2.1.20
   12.4 ACP + 12.4 ATP C10H12N5O13P3 + Tetradecenoate (n-C14:1) + 236.971 H+ + 10 Octadecenoate (n-C18:1) + 1.4 Hexadecenoate (n-C16:1) ⇌ 12.4 AMP C10H12N5O7P + 12.4 Diphosphate + Cis-tetradec-7-enoyl-[acyl-carrier protein] (n-C14:1) + 10 Cis-octadec-11-enoyl-[acyl-carrier protein] (n-C18:1) + 1.4 Cis-hexadec-9-enoyl-[acyl-carrier protein] (n-C16:1)  (cytosol)

10. Acyl-[acyl-carrier-protein] synthetase (n-C14:0), EC 6.2.1.20
   ACP + ATP C10H12N5O13P3 + Tetradecanoate (n-C14:0) + 19.1105 H+ ⇌ AMP C10H12N5O7P + Myristoyl-ACP (n-C14:0ACP) + Diphosphate  (cytosol)